SRR9206215.asm1 (Gibbons-Lab/2021_microbiome_course_data): Glycerophospholipid metabolism
Organism: an organism or community that the file does not name
106 reactions and 13 genes.
The model file names no subsystems; reactions are grouped by the subsystem or pathway that their identifiers have in BiGG, VMH, KEGG or MetaCyc, so a group may be only a fragment of its pathway.

- 2-Acyl-sn-glycero-3-phosphoethanolamine (n-C14:0) + ATP + Tetradecanoate (n-C14:0) -> AMP + Phosphatidylethanolamine (ditetradecanoyl, n-C14:0) + Diphosphate in the cytosol. 2-acyl-glycerophospho-ethanolamine acyltransferase (n-C14:0), encoded by k141_21_88 or k141_51_159. MetaNetX MNXR94758.
- 2-Acyl-sn-glycero-3-phosphoethanolamine (n-C16:0) + ATP + Hexadecanoate (n-C16:0) -> AMP + Phosphatidylethanolamine (dihexadecanoyl, n-C16:0) + Diphosphate in the cytosol. 2-acyl-glycerophospho-ethanolamine acyltransferase (n-C16:0) (EC 2.3.1.40), encoded by k141_21_88 or k141_51_159. MetaNetX MNXR94760.
- 2-Acyl-sn-glycero-3-phosphoethanolamine (n-C18:0) + ATP + Octadecanoate (n-C18:0) -> AMP + Phosphatidylethanolamine (dioctadecanoyl, n-C18:0) + Diphosphate in the cytosol. 2-acyl-glycerophospho-ethanolamine acyltransferase (n-C18:0) (EC 2.3.1.40), encoded by k141_21_88 or k141_51_159. MetaNetX MNXR94762.
- 2-Acyl-sn-glycero-3-phosphoethanolamine (n-C18:1) + ATP + Octadecenoate (n-C18:1) -> AMP + Phosphatidylethanolamine (dioctadec-11-enoyl, n-C18:1) + Diphosphate in the cytosol. 2-acyl-glycerophospho-ethanolamine acyltransferase (n-C18:1), encoded by k141_21_88 or k141_51_159. MetaNetX MNXR94763.
- 2-Acyl-sn-glycero-3-phosphoglycerol (n-C16:0) + ATP + Hexadecanoate (n-C16:0) -> AMP + Phosphatidylglycerol (dihexadecanoyl, n-C16:0) + Diphosphate in the cytosol. 2-acyl-glycerophospho-glycerol acyltransferase (n-C16:0), encoded by k141_21_88 or k141_51_159. MetaNetX MNXR94774.
- 2 Phosphatidylglycerol (dihexadecanoyl, n-C16:0) <-> Cardiolipin (tetrahexadecanoyl, n-C16:0) + Glycerol in the cytosol. Cardiolipin synthase (n-C16:0), encoded by k141_16_132. MetaNetX MNXR96784.
- CDP-1,2-dihexadecanoylglycerol + Phosphatidylglycerol (dihexadecanoyl, n-C16:0) <-> Cardiolipin (tetrahexadecanoyl, n-C16:0) + CMP + H+ in the cytosol. CLS, no gene assigned.
- 2-Acyl-sn-glycero-3-phosphoglycerol (n-C18:1) + ATP + Octadecenoate (n-C18:1) -> AMP + Phosphatidylglycerol (dioctadec-11-enoyl, n-C18:1) + Diphosphate in the cytosol. 2-acyl-glycerophospho-glycerol acyltransferase (n-C18:1), encoded by k141_21_88 or k141_51_159. MetaNetX MNXR94777.
- Dodecanoyl-ACP (n-C12:0ACP) + H+ + Phosphate -> Acyl carrier protein + Dodecanoly-phosphate (n-C12:0) in the cytosol. Acyl-(acyl carrier protein):phosphate acyltransferase (C12:0), encoded by k141_88_380. MetaNetX MNXR95395.
- Dodecanoly-phosphate (n-C12:0) + H2O -> Dodecanoate (n-C12:0) + 2 H+ + Phosphate in the cytosol. Acylphosphatase (C12:0), no gene assigned. MetaNetX MNXR95876.
- 2-Acyl-sn-glycero-3-phosphoethanolamine (n-C12:0) + ATP + Dodecanoate (n-C12:0) -> AMP + Phosphatidylethanolamine (didodecanoyl, n-C12:0) + Diphosphate in the cytosol. 2-acyl-glycerophospho-ethanolamine acyltransferase (n-C12:0), encoded by k141_21_88 or k141_51_159. MetaNetX MNXR94757.
- 2-Acyl-sn-glycero-3-phosphoglycerol (n-C12:0) + ATP + Dodecanoate (n-C12:0) -> AMP + Phosphatidylglycerol (didodecanoyl, n-C12:0) + Diphosphate in the cytosol. 2-acyl-glycerophospho-glycerol acyltransferase (n-C12:0), encoded by k141_21_88 or k141_51_159. MetaNetX MNXR94771.
- H+ + Phosphate + Cis-tetradec-7-enoyl-[acyl-carrier protein] (n-C14:1) -> Acyl carrier protein + Tetradecanoyl-phosphate (n-C14:1) in the cytosol. Acyl-(acyl carrier protein):phosphate acyltransferase (C14:1), encoded by k141_88_380. MetaNetX MNXR95397.
- Glycerol 3-phosphate + Tetradecanoyl-phosphate (n-C14:1) -> 1-tetradec-7-enoyl-sn-glycerol 3-phosphate + H+ + Phosphate in the cytosol. Acyl-phosphate:glycerol-3-phosphate acyltransferase (C14:1), no gene assigned. MetaNetX MNXR95871.
- 1-tetradec-7-enoyl-sn-glycerol 3-phosphate + Cis-tetradec-7-enoyl-[acyl-carrier protein] (n-C14:1) -> Acyl carrier protein + 1,2-ditetradec-7-enoyl-sn-glycerol 3-phosphate in the cytosol. 1-tetradec-7-enoyl-sn-glycerol 3-phosphate O-acyltransferase (n-C14:1) (EC 2.3.1.51), encoded by k141_54_14. MetaNetX MNXR95560.
- CTP + H+ + 1,2-ditetradec-7-enoyl-sn-glycerol 3-phosphate -> CDP-1,2-ditetradec-7-enoylglycerol + Diphosphate in the cytosol. CDP-diacylglycerol synthetase (n-C14:1) (EC 2.7.7.41), encoded by k141_16_157. MetaNetX MNXR97156.
- CDP-1,2-ditetradec-7-enoylglycerol + Glycerol 3-phosphate -> CMP + H+ + Phosphatidylglycerophosphate (ditetradec-7-enoyl, n-C14:1) in the cytosol. Phosphatidylglycerol synthase (n-C14:1), no gene assigned. MetaNetX MNXR102591.
- H2O + Phosphatidylglycerophosphate (ditetradec-7-enoyl, n-C14:1) -> Phosphatidylglycerol (ditetradec-7-enoyl, n-C14:1) + Phosphate in the cytosol. Phosphatidylglycerol phosphate phosphatase (n-C14:1), encoded by k141_15_28. MetaNetX MNXR102562.
- CDP-1,2-ditetradec-7-enoylglycerol + L-Serine -> CMP + H+ + Phosphatidylserine (ditetradec-7-enoyl, n-C14:1) in the cytosol. Phosphatidylserine syntase (n-C14:1), encoded by k141_21_39. MetaNetX MNXR103268.
- H+ + Phosphatidylserine (ditetradec-7-enoyl, n-C14:1) -> CO2 + Phosphatidylethanolamine (ditetradec-7-enoyl, n-C14:1) in the cytosol. Phosphatidylserine decarboxylase (n-C14:1), encoded by k141_21_40. MetaNetX MNXR103231.
- H+ + Cis-hexadec-9-enoyl-[acyl-carrier protein] (n-C16:1) + Phosphate -> Acyl carrier protein + Hexadecanoyl-phosphate (n-C16:1) in the cytosol. Acyl-(acyl carrier protein):phosphate acyltransferase (C16:1), encoded by k141_88_380. MetaNetX MNXR95399.
- H2O + Hexadecanoyl-phosphate (n-C16:1) -> 2 H+ + Hexadecenoate (n-C16:1) + Phosphate in the cytosol. Acylphosphatase (C16:1), no gene assigned. MetaNetX MNXR95880.
- 2-Acyl-sn-glycero-3-phosphoethanolamine (n-C16:1) + ATP + Hexadecenoate (n-C16:1) -> AMP + Phosphatidylethanolamine (dihexadec-9enoyl, n-C16:1) + Diphosphate in the cytosol. 2-acyl-glycerophospho-ethanolamine acyltransferase (n-C16:1), encoded by k141_21_88 or k141_51_159. MetaNetX MNXR94761.
- 2-Acyl-sn-glycero-3-phosphoglycerol (n-C16:1) + ATP + Hexadecenoate (n-C16:1) -> AMP + Phosphatidylglycerol (dihexadec-9-enoyl, n-C16:1) + Diphosphate in the cytosol. 2-acyl-glycerophospho-glycerol acyltransferase (n-C16:1), encoded by k141_21_88 or k141_51_159. MetaNetX MNXR94775.
- 1,2-Diacyl-sn-glycerol (didodecanoyl, n-C12:0) + ATP -> ADP + H+ + 1,2-didodecanoyl-sn-glycerol 3-phosphate in the cytosol. Diacylglycerol kinase (n-C12:0), no gene assigned. MetaNetX MNXR97091.
- CTP + H+ + 1,2-didodecanoyl-sn-glycerol 3-phosphate -> CDP-1,2-didodecanoylglycerol + Diphosphate in the cytosol. CDP-diacylglycerol synthetase (n-C12:0) (EC 2.7.7.41), encoded by k141_16_157. MetaNetX MNXR97154.
- CDP-1,2-didodecanoylglycerol + Glycerol 3-phosphate -> CMP + H+ + Phosphatidylglycerophosphate (didodecanoyl, n-C12:0) in the cytosol. Phosphatidylglycerol synthase (n-C12:0) (EC 2.7.8.5), no gene assigned. MetaNetX MNXR102589.
- H2O + Phosphatidylglycerophosphate (didodecanoyl, n-C12:0) -> Phosphatidylglycerol (didodecanoyl, n-C12:0) + Phosphate in the cytosol. Phosphatidylglycerol phosphate phosphatase (n-C14:0) (EC 3.1.3.27), encoded by k141_15_28. MetaNetX MNXR102560.
- CDP-1,2-didodecanoylglycerol + L-Serine -> CMP + H+ + Phosphatidylserine (didodecanoyl, n-C12:0) in the cytosol. Phosphatidylserine syntase (n-C12:0) (EC 2.7.8.8), encoded by k141_21_39. MetaNetX MNXR103266.
- H+ + Phosphatidylserine (didodecanoyl, n-C12:0) -> CO2 + Phosphatidylethanolamine (didodecanoyl, n-C12:0) in the cytosol. Phosphatidylserine decarboxylase (n-C12:0) (EC 4.1.1.65), encoded by k141_21_40. MetaNetX MNXR103229.
- 1,2-Diacyl-sn-glycerol (ditetradecanoyl, n-C14:0) + ATP -> ADP + H+ + 1,2-ditetradecanoyl-sn-glycerol 3-phosphate in the cytosol. Diacylglycerol kinase (n-C14:0), no gene assigned. MetaNetX MNXR97092.
- CTP + H+ + 1,2-ditetradecanoyl-sn-glycerol 3-phosphate -> CDP-1,2-ditetradecanoylglycerol + Diphosphate in the cytosol. CDP-diacylglycerol synthetase (n-C14:0) (EC 2.7.7.41), encoded by k141_16_157. MetaNetX MNXR97155.
- CDP-1,2-ditetradecanoylglycerol + Glycerol 3-phosphate -> CMP + H+ + Phosphatidylglycerophosphate (ditetradecanoyl, n-C14:0) in the cytosol. Phosphatidylglycerol synthase (n-C14:0), no gene assigned. MetaNetX MNXR102590.
- H2O + Phosphatidylglycerophosphate (ditetradecanoyl, n-C14:0) -> Phosphatidylglycerol (ditetradecanoyl, n-C14:0) + Phosphate in the cytosol. Phosphatidylglycerol phosphate phosphatase (n-C14:0), encoded by k141_15_28. MetaNetX MNXR102561.
- 1,2-Diacyl-sn-glycerol (ditetradec-7-enoyl, n-C14:1) + ATP -> ADP + H+ + 1,2-ditetradec-7-enoyl-sn-glycerol 3-phosphate in the cytosol. Diacylglycerol kinase (n-C14:1), no gene assigned. MetaNetX MNXR97093.
- 1,2-Diacyl-sn-glycerol (dihexadecanoyl, n-C16:0) + ATP -> ADP + H+ + 1,2-dihexadecanoyl-sn-glycerol 3-phosphate in the cytosol. Diacylglycerol kinase (n-C16:0) (EC 2.7.1.107), no gene assigned. MetaNetX MNXR97094.
- CTP + H+ + 1,2-dihexadecanoyl-sn-glycerol 3-phosphate -> CDP-1,2-dihexadecanoylglycerol + Diphosphate in the cytosol. CDP-diacylglycerol synthetase (n-C16:0) (EC 2.7.7.41), encoded by k141_16_157. MetaNetX MNXR97157.
- CDP-1,2-dihexadecanoylglycerol + Glycerol 3-phosphate -> CMP + H+ + Phosphatidylglycerophosphate (dihexadecanoyl, n-C16:0) in the cytosol. Phosphatidylglycerol synthase (n-C16:0) (EC 2.7.8.5), encoded by k141_15_26. MetaNetX MNXR102592.
- H2O + Phosphatidylglycerophosphate (dihexadecanoyl, n-C16:0) -> Phosphatidylglycerol (dihexadecanoyl, n-C16:0) + Phosphate in the cytosol. Phosphatidylglycerol phosphate phosphatase (n-C16:0) (EC 3.1.3.27), encoded by k141_15_28. MetaNetX MNXR102563.
- 1,2-Diacyl-sn-glycerol (dihexadec-9-enoyl, n-C16:1) + ATP -> ADP + H+ + 1,2-dihexadec-9-enoyl-sn-glycerol 3-phosphate in the cytosol. Diacylglycerol kinase (n-C16:1), no gene assigned. MetaNetX MNXR97097.
- CTP + H+ + 1,2-dihexadec-9-enoyl-sn-glycerol 3-phosphate -> CDP-1,2-dihexadec-9-enoylglycerol + Diphosphate in the cytosol. CDP-diacylglycerol synthetase (n-C16:1) (EC 2.7.7.41), encoded by k141_16_157. MetaNetX MNXR97159.
- CDP-1,2-dihexadec-9-enoylglycerol + Glycerol 3-phosphate -> CMP + H+ + Phosphatidylglycerophosphate (dihexadec-9-enoyl, n-C16:1) in the cytosol. Phosphatidylglycerol synthase (n-C16:1) (EC 2.7.8.5), no gene assigned. MetaNetX MNXR102594.
- H2O + Phosphatidylglycerophosphate (dihexadec-9-enoyl, n-C16:1) -> Phosphatidylglycerol (dihexadec-9-enoyl, n-C16:1) + Phosphate in the cytosol. Phosphatidylglycerol phosphate phosphatase (n-C16:1) (EC 3.1.3.27), encoded by k141_15_28. MetaNetX MNXR102565.
- CDP-1,2-dihexadec-9-enoylglycerol + L-Serine -> CMP + H+ + Phosphatidylserine (dihexadec-9-enoyl, n-C16:1) in the cytosol. Phosphatidylserine syntase (n-C16:1) (EC 2.7.8.8), encoded by k141_21_39. MetaNetX MNXR103270.
- H+ + Phosphatidylserine (dihexadec-9-enoyl, n-C16:1) -> CO2 + Phosphatidylethanolamine (dihexadec-9enoyl, n-C16:1) in the cytosol. Phosphatidylserine decarboxylase (n-C16:1) (EC 4.1.1.65), encoded by k141_21_40. MetaNetX MNXR103233.
- 1,2-Diacyl-sn-glycerol (dioctadecanoyl, n-C18:0) + ATP -> ADP + H+ + 1,2-dioctadecanoyl-sn-glycerol 3-phosphate in the cytosol. Diacylglycerol kinase (n-C18:0), no gene assigned. MetaNetX MNXR97098.
- CTP + H+ + 1,2-dioctadecanoyl-sn-glycerol 3-phosphate -> CDP-1,2-dioctadecanoylglycerol + Diphosphate in the cytosol. CDP-diacylglycerol synthetase (n-C18:0) (EC 2.7.7.41), encoded by k141_16_157. MetaNetX MNXR97160.
- CDP-1,2-dioctadecanoylglycerol + Glycerol 3-phosphate -> CMP + H+ + Phosphatidylglycerophosphate (dioctadecanoyl, n-C18:0) in the cytosol. Phosphatidylglycerol synthase (n-C18:0) (EC 2.7.8.5), no gene assigned. MetaNetX MNXR102595.
- H2O + Phosphatidylglycerophosphate (dioctadecanoyl, n-C18:0) -> Phosphatidylglycerol (dioctadecanoyl, n-C18:0) + Phosphate in the cytosol. Phosphatidylglycerol phosphate phosphatase (n-C18:0) (EC 3.1.3.27), encoded by k141_15_28. MetaNetX MNXR102566.
- 1,2-Diacyl-sn-glycerol (dioctadec-11-enoyl, n-C18:1) + ATP -> ADP + H+ + 1,2-dioctadec-11-enoyl-sn-glycerol 3-phosphate in the cytosol. Diacylglycerol kinase (n-C18:1), no gene assigned. MetaNetX MNXR97100.
- CTP + H+ + 1,2-dioctadec-11-enoyl-sn-glycerol 3-phosphate -> CDP-1,2-dioctadec-11-enoylglycerol + Diphosphate in the cytosol. CDP-diacylglycerol synthetase (n-C18:1) (EC 2.7.7.41), encoded by k141_16_157. MetaNetX MNXR97161.
- CDP-1,2-dioctadec-11-enoylglycerol + Glycerol 3-phosphate -> CMP + H+ + Phosphatidylglycerophosphate (dioctadec-11-enoyl, n-C18:1) in the cytosol. Phosphatidylglycerol synthase (n-C18:1) (EC 2.7.8.5), no gene assigned. MetaNetX MNXR102596.
- H2O + Phosphatidylglycerophosphate (dioctadec-11-enoyl, n-C18:1) -> Phosphatidylglycerol (dioctadec-11-enoyl, n-C18:1) + Phosphate in the cytosol. Phosphatidylglycerol phosphate phosphatase (n-C18:1) (EC 3.1.3.27), encoded by k141_15_28. MetaNetX MNXR102567.
- Dihydroxyacetone phosphate + H+ + NADH <-> Glycerol 3-phosphate + NAD+ in the cytosol. Glycerol 3 phosphate dehydrogenase  NAD (EC 1.1.1.8, 1.1.1.94), encoded by k141_19_41. Rhea 11092, 11093; KEGG R00842; MetaNetX MNXR99876.
- Dodecanoyl-ACP (n-C12:0ACP) + Glycerol 3-phosphate -> 1-dodecanoyl-sn-glycerol 3-phosphate + Acyl carrier protein in the cytosol. Glycerol-3-phosphate acyltransferase (C12:0) (EC 2.3.1.15), encoded by k141_88_380. MetaNetX MNXR99854.
- 1-dodecanoyl-sn-glycerol 3-phosphate + Dodecanoyl-ACP (n-C12:0ACP) -> Acyl carrier protein + 1,2-didodecanoyl-sn-glycerol 3-phosphate in the cytosol. 1-tetradecanoyl-sn-glycerol 3-phosphate O-acyltransferase (n-C12:0) (EC 2.3.1.51), encoded by k141_54_14. MetaNetX MNXR95558.
- Glycerol 3-phosphate + Cis-tetradec-7-enoyl-[acyl-carrier protein] (n-C14:1) -> 1-tetradec-7-enoyl-sn-glycerol 3-phosphate + Acyl carrier protein in the cytosol. Glycerol-3-phosphate acyltransferase (C14:1) (EC 2.3.1.15), encoded by k141_88_380. MetaNetX MNXR99856.
- Glycerol 3-phosphate + Cis-hexadec-9-enoyl-[acyl-carrier protein] (n-C16:1) -> 1-hexadec-9-enoyl-sn-glycerol 3-phosphate + Acyl carrier protein in the cytosol. Glycerol-3-phosphate acyltransferase (C16:1) (EC 2.3.1.15), encoded by k141_88_380. MetaNetX MNXR99859.
- 1-hexadec-9-enoyl-sn-glycerol 3-phosphate + Cis-hexadec-9-enoyl-[acyl-carrier protein] (n-C16:1) -> Acyl carrier protein + 1,2-dihexadec-9-enoyl-sn-glycerol 3-phosphate in the cytosol. 1-hexadec-7-enoyl-sn-glycerol 3-phosphate O-acyltransferase (n-C16:1) (EC 2.3.1.51), encoded by k141_54_14. MetaNetX MNXR95564.
- 2-Acyl-sn-glycero-3-phosphoethanolamine (n-C12:0) + H2O -> Dodecanoate (n-C12:0) + Sn-Glycero-3-phosphoethanolamine + H+ in the cytosol. Lysophospholipase L2 (2-acylglycerophosphoethanolamine, n-C12:0), no gene assigned. MetaNetX MNXR101183.
- Sn-Glycero-3-phosphoethanolamine + H2O -> Ethanolamine + Glycerol 3-phosphate + H+ in the cytosol. Glycerophosphodiester phosphodiesterase (Glycerophosphoethanolamine) (EC 3.1.4.2, 3.1.4.46), encoded by k141_17_64. Rhea 29319, 29320; KEGG R01470; MetaNetX MNXR100411.
- 2-Acyl-sn-glycero-3-phosphoethanolamine (n-C14:1) + H2O -> Sn-Glycero-3-phosphoethanolamine + H+ + Tetradecenoate (n-C14:1) in the cytosol. Lysophospholipase L2 (2-acylglycerophosphoethanolamine, n-C14:1), no gene assigned. MetaNetX MNXR101185.
- 2-Acyl-sn-glycero-3-phosphoethanolamine (n-C14:1) + ATP + Tetradecenoate (n-C14:1) -> AMP + Phosphatidylethanolamine (ditetradec-7-enoyl, n-C14:1) + Diphosphate in the cytosol. 2-acyl-glycerophospho-ethanolamine acyltransferase (n-C14:1), encoded by k141_21_88 or k141_51_159. MetaNetX MNXR94759.
- 2-Acyl-sn-glycero-3-phosphoglycerol (n-C14:1) + ATP + Tetradecenoate (n-C14:1) -> AMP + Phosphatidylglycerol (ditetradec-7-enoyl, n-C14:1) + Diphosphate in the cytosol. 2-acyl-glycerophospho-glycerol acyltransferase (n-C14:1), encoded by k141_21_88 or k141_51_159. MetaNetX MNXR94773.
- 2-Acyl-sn-glycero-3-phosphoethanolamine (n-C16:1) + H2O -> Sn-Glycero-3-phosphoethanolamine + H+ + Hexadecenoate (n-C16:1) in the cytosol. Lysophospholipase L2 (2-acylglycerophosphoethanolamine, n-C16:1), no gene assigned. MetaNetX MNXR101187.
- 2-Acyl-sn-glycero-3-phosphoglycerol (n-C14:1) + H2O -> Glycerophosphoglycerol + H+ + Tetradecenoate (n-C14:1) in the cytosol. Lysophospholipase L2 (2-acylglycerophosphoglycerol, n-C14:1), no gene assigned. MetaNetX MNXR101192.
- Glycerophosphoglycerol + H2O -> Glycerol 3-phosphate + Glycerol + H+ in the cytosol. Glycerophosphodiester phosphodiesterase (Glycerophosphoglycerol) (EC 3.1.4.46), encoded by k141_17_64. MetaNetX MNXR100413.
- H2O + Phosphatidylglycerophosphate (didodecanoyl, n-C12:0) -> Phosphatidylglycerol (didodecanoyl, n-C12:0) + Phosphate in the periplasm. Phosphatidylglycerol phosphate phosphatase (periplasm, n-C14:0) (EC 3.1.3.27), encoded by k141_15_28. MetaNetX MNXR102560.
- 2 Phosphatidylglycerol (didodecanoyl, n-C12:0) <-> Cardiolipin (tetradodecanoyl, n-C12:0) + Glycerol in the periplasm. Cardiolipin synthase (periplasmic, n-C12:0), encoded by k141_16_132 or k141_79_11. MetaNetX MNXR96781.
- Cardiolipin (tetradodecanoyl, n-C12:0) + H2O -> H+ + 1,2-didodecanoyl-sn-glycerol 3-phosphate + Phosphatidylglycerol (didodecanoyl, n-C12:0) in the periplasm. Cardiolipin hydrolase (periplasm, n-C12:0), no gene assigned. MetaNetX MNXR96774.
- H2O + 1,2-didodecanoyl-sn-glycerol 3-phosphate -> 1,2-Diacyl-sn-glycerol (didodecanoyl, n-C12:0) + Phosphate in the periplasm. Phosphatidate phosphatase (periplasmic, n-C12:0), no gene assigned. MetaNetX MNXR102347.
- H2O + Phosphatidylglycerol (didodecanoyl, n-C12:0) -> 2-Acyl-sn-glycero-3-phosphoglycerol (n-C12:0) + Dodecanoate (n-C12:0) + H+ in the periplasm. Phospholipase A1 (phosphatidylglycerol, n-C12:0) (periplasm), no gene assigned. MetaNetX MNXR102981.
- 2 Phosphatidylglycerol (ditetradecanoyl, n-C14:0) <-> Cardiolipin (tetratetradecanoyl, n-C14:0) + Glycerol in the periplasm. Cardiolipin synthase (periplasmic, n-C14:0), encoded by k141_16_132 or k141_79_11. MetaNetX MNXR96782.
- Cardiolipin (tetratetradecanoyl, n-C14:0) + H2O -> H+ + 1,2-ditetradecanoyl-sn-glycerol 3-phosphate + Phosphatidylglycerol (ditetradecanoyl, n-C14:0) in the periplasm. Cardiolipin hydrolase (periplasm, n-C14:0), no gene assigned. MetaNetX MNXR96775.
- H2O + 1,2-ditetradecanoyl-sn-glycerol 3-phosphate -> 1,2-Diacyl-sn-glycerol (ditetradecanoyl, n-C14:0) + Phosphate in the periplasm. Phosphatidate phosphatase (periplasmic, n-C14:0), no gene assigned. MetaNetX MNXR102348.
- 2 Phosphatidylglycerol (ditetradec-7-enoyl, n-C14:1) <-> Cardiolipin (tetratetradec-7-enoyl, n-C14:1) + Glycerol in the periplasm. Cardiolipin synthase (periplasmic, n-C14:1), encoded by k141_16_132 or k141_79_11. MetaNetX MNXR96783.
- Cardiolipin (tetratetradec-7-enoyl, n-C14:1) + H2O -> H+ + 1,2-ditetradec-7-enoyl-sn-glycerol 3-phosphate + Phosphatidylglycerol (ditetradec-7-enoyl, n-C14:1) in the periplasm. Cardiolipin hydrolase (periplasm, n-C14:1), no gene assigned. MetaNetX MNXR96776.
- H2O + 1,2-ditetradec-7-enoyl-sn-glycerol 3-phosphate -> 1,2-Diacyl-sn-glycerol (ditetradec-7-enoyl, n-C14:1) + Phosphate in the periplasm. Phosphatidate phosphatase (periplasmic, n-C14:1), no gene assigned. MetaNetX MNXR102349.
- H2O + Phosphatidylglycerol (ditetradec-7-enoyl, n-C14:1) -> 2-Acyl-sn-glycero-3-phosphoglycerol (n-C14:1) + H+ + Tetradecenoate (n-C14:1) in the periplasm. Phospholipase A1 (phosphatidylglycerol, n-C14:1) (periplasm), no gene assigned. MetaNetX MNXR102983.
- 2 Phosphatidylglycerol (dihexadecanoyl, n-C16:0) <-> Cardiolipin (tetrahexadecanoyl, n-C16:0) + Glycerol in the periplasm. Cardiolipin synthase (periplasmic, n-C16:0), encoded by k141_16_132 or k141_79_11. MetaNetX MNXR96784.
- Cardiolipin (tetrahexadecanoyl, n-C16:0) + H2O -> H+ + 1,2-dihexadecanoyl-sn-glycerol 3-phosphate + Phosphatidylglycerol (dihexadecanoyl, n-C16:0) in the periplasm. Cardiolipin hydrolase (periplasm, n-C16:0), no gene assigned. MetaNetX MNXR96777.
- H2O + 1,2-dihexadecanoyl-sn-glycerol 3-phosphate -> 1,2-Diacyl-sn-glycerol (dihexadecanoyl, n-C16:0) + Phosphate in the periplasm. Phosphatidate phosphatase (periplasmic, n-C16:0) (EC 3.1.3.4), no gene assigned. MetaNetX MNXR102350.
- H2O + Phosphatidylglycerol (dihexadecanoyl, n-C16:0) -> 2-Acyl-sn-glycero-3-phosphoglycerol (n-C16:0) + H+ + Hexadecanoate (n-C16:0) in the periplasm. Phospholipase A1 (phosphatidylglycerol, n-C16:0) (periplasm), no gene assigned. MetaNetX MNXR102984.
- 2 Phosphatidylglycerol (dihexadec-9-enoyl, n-C16:1) <-> Cardiolipin (tetrahexadec-9-enoyl, n-C16:1) + Glycerol in the periplasm. Cardiolipin synthase (periplasmic, n-C16:1), encoded by k141_16_132 or k141_79_11. MetaNetX MNXR96786.
- Cardiolipin (tetrahexadec-9-enoyl, n-C16:1) + H2O -> H+ + 1,2-dihexadec-9-enoyl-sn-glycerol 3-phosphate + Phosphatidylglycerol (dihexadec-9-enoyl, n-C16:1) in the periplasm. Cardiolipin hydrolase (periplasm, n-C16:1), no gene assigned. MetaNetX MNXR96778.
- H2O + 1,2-dihexadec-9-enoyl-sn-glycerol 3-phosphate -> 1,2-Diacyl-sn-glycerol (dihexadec-9-enoyl, n-C16:1) + Phosphate in the periplasm. Phosphatidate phosphatase (periplasmic, n-C16:1), no gene assigned. MetaNetX MNXR102353.
- H2O + Phosphatidylglycerol (dihexadec-9-enoyl, n-C16:1) -> 2-Acyl-sn-glycero-3-phosphoglycerol (n-C16:1) + H+ + Hexadecenoate (n-C16:1) in the periplasm. Phospholipase A1 (phosphatidylglycerol, n-C16:1) (periplasm), no gene assigned. MetaNetX MNXR102985.
- 2 Phosphatidylglycerol (dioctadecanoyl, n-C18:0) <-> Cardiolipin (tetraoctadecanoyl, n-C18:0) + Glycerol in the periplasm. Cardiolipin synthase (periplasmic, n-C18:0), encoded by k141_16_132 or k141_79_11. MetaNetX MNXR96787.
- Cardiolipin (tetraoctadecanoyl, n-C18:0) + H2O -> H+ + 1,2-dioctadecanoyl-sn-glycerol 3-phosphate + Phosphatidylglycerol (dioctadecanoyl, n-C18:0) in the periplasm. Cardiolipin hydrolase (periplasm, n-C18:0), no gene assigned. MetaNetX MNXR96779.
- H2O + 1,2-dioctadecanoyl-sn-glycerol 3-phosphate -> 1,2-Diacyl-sn-glycerol (dioctadecanoyl, n-C18:0) + Phosphate in the periplasm. Phosphatidate phosphatase (periplasmic, n-C18:0), no gene assigned. MetaNetX MNXR102354.
- 2 Phosphatidylglycerol (dioctadec-11-enoyl, n-C18:1) <-> Cardiolipin (tetraoctadec-11-enoyl, n-C18:1) + Glycerol in the periplasm. Cardiolipin synthase (periplasmic, n-C18:1), encoded by k141_16_132 or k141_79_11. MetaNetX MNXR96788.
- Cardiolipin (tetraoctadec-11-enoyl, n-C18:1) + H2O -> H+ + 1,2-dioctadec-11-enoyl-sn-glycerol 3-phosphate + Phosphatidylglycerol (dioctadec-11-enoyl, n-C18:1) in the periplasm. Cardiolipin hydrolase (periplasm, n-C18:1), no gene assigned. MetaNetX MNXR96780.
- H2O + 1,2-dioctadec-11-enoyl-sn-glycerol 3-phosphate -> 1,2-Diacyl-sn-glycerol (dioctadec-11-enoyl, n-C18:1) + Phosphate in the periplasm. Phosphatidate phosphatase (periplasmic, n-C18:1), no gene assigned. MetaNetX MNXR102356.
- H2O + Phosphatidylglycerol (dioctadec-11-enoyl, n-C18:1) -> 2-Acyl-sn-glycero-3-phosphoglycerol (n-C18:1) + H+ + Octadecenoate (n-C18:1) in the periplasm. Phospholipase A1 (phosphatidylglycerol, n-C18:1) (periplasm), no gene assigned. MetaNetX MNXR102987.
- H2O + Phosphatidylglycerophosphate (ditetradecanoyl, n-C14:0) -> Phosphatidylglycerol (ditetradecanoyl, n-C14:0) + Phosphate in the periplasm. Phosphatidylglycerol phosphate phosphatase (periplasm, n-C14:0), encoded by k141_15_28. MetaNetX MNXR102561.
- H2O + Phosphatidylglycerophosphate (ditetradec-7-enoyl, n-C14:1) -> Phosphatidylglycerol (ditetradec-7-enoyl, n-C14:1) + Phosphate in the periplasm. Phosphatidylglycerol phosphate phosphatase (periplasm, n-C14:1), encoded by k141_15_28. MetaNetX MNXR102562.
- H2O + Phosphatidylglycerophosphate (dihexadecanoyl, n-C16:0) -> Phosphatidylglycerol (dihexadecanoyl, n-C16:0) + Phosphate in the periplasm. Phosphatidylglycerol phosphate phosphatase (periplasm, n-C16:0) (EC 3.1.3.27), encoded by k141_15_28. MetaNetX MNXR102563.
- H2O + Phosphatidylglycerophosphate (dihexadec-9-enoyl, n-C16:1) -> Phosphatidylglycerol (dihexadec-9-enoyl, n-C16:1) + Phosphate in the periplasm. Phosphatidylglycerol phosphate phosphatase (periplasm, n-C16:1) (EC 3.1.3.27), encoded by k141_15_28. MetaNetX MNXR102565.
- H2O + Phosphatidylglycerophosphate (dioctadecanoyl, n-C18:0) -> Phosphatidylglycerol (dioctadecanoyl, n-C18:0) + Phosphate in the periplasm. Phosphatidylglycerol phosphate phosphatase (periplasm, n-C18:0) (EC 3.1.3.27), encoded by k141_15_28. MetaNetX MNXR102566.
- H2O + Phosphatidylglycerophosphate (dioctadec-11-enoyl, n-C18:1) -> Phosphatidylglycerol (dioctadec-11-enoyl, n-C18:1) + Phosphate in the periplasm. Phosphatidylglycerol phosphate phosphatase (periplasm, n-C18:1) (EC 3.1.3.27), encoded by k141_15_28. MetaNetX MNXR102567.
- H2O + Phosphatidylethanolamine (didodecanoyl, n-C12:0) -> 2-Acyl-sn-glycero-3-phosphoethanolamine (n-C12:0) + Dodecanoate (n-C12:0) + H+ in the periplasm. Phospholipase A1 (phosphatidylethanolamine, n-C12:0) (periplasm), no gene assigned. MetaNetX MNXR102974.
- H2O + Phosphatidylethanolamine (ditetradecanoyl, n-C14:0) -> 2-Acyl-sn-glycero-3-phosphoethanolamine (n-C14:0) + H+ + Tetradecanoate (n-C14:0) in the periplasm. Phospholipase A1 (phosphatidylethanolamine, n-C14:0) (periplasm), no gene assigned. MetaNetX MNXR102975.
- H2O + Phosphatidylethanolamine (ditetradec-7-enoyl, n-C14:1) -> 2-Acyl-sn-glycero-3-phosphoethanolamine (n-C14:1) + H+ + Tetradecenoate (n-C14:1) in the periplasm. Phospholipase A1 (phosphatidylethanolamine, n-C14:1) (periplasm), no gene assigned. MetaNetX MNXR102976.
- H2O + Phosphatidylethanolamine (dihexadec-9enoyl, n-C16:1) -> 2-Acyl-sn-glycero-3-phosphoethanolamine (n-C16:1) + H+ + Hexadecenoate (n-C16:1) in the periplasm. Phospholipase A1 (phosphatidylethanolamine, n-C16:1) (periplasm), no gene assigned. MetaNetX MNXR102978.
- H2O + Phosphatidylethanolamine (dioctadecanoyl, n-C18:0) -> 2-Acyl-sn-glycero-3-phosphoethanolamine (n-C18:0) + H+ + Octadecanoate (n-C18:0) in the periplasm. Phospholipase A1 (phosphatidylethanolamine, n-C18:0) (periplasm) (EC 3.1.1.32), no gene assigned. MetaNetX MNXR102979.
- H2O + Phosphatidylethanolamine (dioctadec-11-enoyl, n-C18:1) -> 2-Acyl-sn-glycero-3-phosphoethanolamine (n-C18:1) + H+ + Vaccenic acid in the periplasm. Phospholipase A1  phosphatidylethanolamine  n C181   periplasm, no gene assigned.

Genes: k141_21_88, k141_51_159, k141_88_380, k141_54_14, k141_16_132, k141_79_11, k141_16_157, k141_19_41, k141_17_64, k141_15_28, k141_15_26, k141_21_40, k141_21_39